Peptidoglycan biosynthesis in Helicobacter pylori Shi112
Subsystem of Path2Models BMID000000142699, a genome-scale metabolic model of Helicobacter pylori Shi112. It holds 13 reactions and 9 genes.
The model assigns no subsystems; reactions are grouped by the KEGG pathway of their KEGG reaction, so a group may be only a fragment of its pathway. Arrows are two-way because the pipeline did not curate directions.

- H(+) + UDP-N-acetylmuramoyl-L-alanyl-D-glutamyl-6-carboxy-L-lysyl-D-alanyl-D-alanine + ADP + phosphate <-> UDP-N-acetylmuramoyl-L-alanyl-D-gamma-glutamyl-meso-2,6-diaminoheptanedioate(4-) + ATP + D-alanyl-D-alanine in the intracellular. UDP-N-acetylmuramoyl-L-alanyl-D-glutamyl-meso-2,6-diaminoheptanedioate:D-alanyl-D-alanine ligase(ADP-forming) (EC 6.3.2.10, 6.3.2.15), encoded by HPSH112_03305.
- H(+) + D-alanyl-D-alanine + ADP + phosphate <-> 2 D-alanine zwitterion + ATP in the intracellular. D-alanine:D-alanine ligase (ADP-forming) (EC 6.3.2.4), encoded by HPSH112_03315.
- H(+) + ADP + UDP-N-acetyl-alpha-D-muramoyl-L-alanyl-gamma-D-glutamyl-L-lysyl-D-alanyl-D-alanine + phosphate <-> ATP + D-alanyl-D-alanine + UDP-N-acetylmuramoyl-L-alanyl-D-gamma-glutamyl-L-lysine(3-) in the intracellular. UDP-N-acetylmuramoyl-L-alanyl-D-glutamyl-L-lysine:alanyl-D-alanine ligase (ADP-forming) (EC 6.3.2.10), encoded by HPSH112_03305.
- H(+) + UDP-N-acetylmuramoyl-L-alanyl-D-gamma-glutamyl-meso-2,6-diaminoheptanedioate(4-) + ADP + phosphate <-> ATP + meso-2,6-diaminopimelic acid dizwitterion + UDP-N-acetylmuramoyl-L-alanyl-D-glutamate(4-) in the intracellular. UDP-N-acetylmuramoyl-L-alanyl-D-glutamate:(L)-meso-2,6-diaminoheptanedioate gamma-ligase (ADP-forming) (EC 6.3.2.13), encoded by HPSH112_07565.
- H(+) + ADP + phosphate + UDP-N-acetylmuramoyl-L-alanyl-D-glutamate(4-) <-> UDP-N-acetylmuramoyl-L-alaninate(3-) + ATP + D-glutamate in the intracellular. UDP-N-acetylmuramoyl-L-alanine:D-glutamate ligase(ADP-forming) (EC 6.3.2.9), encoded by HPSH112_04575.
- H(+) + UDP-N-acetylmuramoyl-L-alaninate(3-) + ADP + phosphate <-> ATP + L-alanine zwitterion + UDP-N-acetyl-alpha-D-muramate in the intracellular. UDP-N-acetylmuramate:L-alanine ligase (ADP-forming) (EC 6.3.2.8), encoded by HPSH112_03900.
- H(+) + NADH(2-) + UDP-N-acetyl-3-O-(1-carboxylatovinyl)-alpha-D-glucosamine <-> UDP-N-acetyl-alpha-D-muramate + NAD(+) in the intracellular. UDP-N-acetylmuramate:NADP+ oxidoreductase (EC 1.1.1.158), encoded by HPSH112_07170.
- H(+) + UDP-N-acetyl-3-O-(1-carboxylatovinyl)-alpha-D-glucosamine + NADPH <-> NADP(+) + UDP-N-acetyl-alpha-D-muramate in the intracellular. UDP-N-acetylmuramate:NADP+ oxidoreductase (EC 1.1.1.158), encoded by HPSH112_07170.
- H(+) + undecaprenyldiphosphonato-N-acetyl-(N-acetylglucosaminyl)muramoyl-L-alanyl-gamma-D-glutamyl-L-lysyl-D-alanyl-D-alanine + UDP <-> undecaprenyldiphosphonato-N-acetylmuramoyl-L-alanyl-D-gamma-glutamyl-L-lysyl-D-alanyl-D-alanine + UDP-N-acetyl-alpha-D-glucosamine(2-) in the intracellular. UDP-N-acetyl-D-glucosamine:N-acetyl-alpha-D-muramyl(oyl-L-Ala-gamma-D-Glu-L-Lys-D-Ala-D-Ala)-diphosphoundecaprenol 4-beta-N-acetylglucosaminlytransferase (EC 2.4.1.227), encoded by HPSH112_05740.
- undecaprenyldiphosphonato-N-acetylmuramoyl-L-alanyl-D-gamma-glutamyl-L-lysyl-D-alanyl-D-alanine + UMP(2-) <-> UDP-N-acetyl-alpha-D-muramoyl-L-alanyl-gamma-D-glutamyl-L-lysyl-D-alanyl-D-alanine + ditrans,octacis-undecaprenyl phosphate in the intracellular. UDPMurAc(oyl-L-Ala-D-gamma-Glu-L-Lys-D-Ala-D-Ala):undecaprenyl-phosphate phospho-N-acetylmuramoyl-pentapeptide-transferase (EC 2.7.8.13), encoded by HPSH112_04580.
- UDP-N-acetylmuramoyl-L-alanyl-D-glutamyl-6-carboxy-L-lysyl-D-alanyl-D-alanine + ditrans,octacis-undecaprenyl phosphate <-> N-acetylmuramoyl-L-alanyl-D-glutamyl-meso-2,6-diaminopimelyl-D-alanyl-D-alanine-diphosphoundecaprenol + UMP(2-) in the intracellular. UDP-N-acetylmuramoyl-L-alanyl-gamma-D-glutamyl-meso-2,6-diaminopimeloyl-D-alanyl-D-alanine:undecaprenyl-phosphate phospho-N-acetylmuramoyl-pentapeptide-transferase (EC 2.7.8.13), encoded by HPSH112_04580.
- H(+) + N-acetylmuramoyl-L-alanyl-D-glutamyl-meso-2,6-diaminopimelyl-D-alanyl-D-alanine-diphosphoundecaprenyl-N-acetylglucosamine + UDP <-> N-acetylmuramoyl-L-alanyl-D-glutamyl-meso-2,6-diaminopimelyl-D-alanyl-D-alanine-diphosphoundecaprenol + UDP-N-acetyl-alpha-D-glucosamine(2-) in the intracellular. UDP-N-acetyl-D-glucosamine:undecaprenyl-diphospho-N-acetylmuramoyl-L-alanyl-gamma-D-glutamyl-meso-2,6-diaminopimeloyl-D-alanyl-D-alanine 4-beta-N-acetylglucosaminlytransferase (EC 2.4.1.227), encoded by HPSH112_05740.
- UDP-N-acetyl-alpha-D-glucosamine(2-) + phosphoenolpyruvate <-> UDP-N-acetyl-3-O-(1-carboxylatovinyl)-alpha-D-glucosamine + phosphate in the intracellular. Phosphoenolpyruvate:UDP-N-acetyl-D-glucosamine 1-carboxyvinyl-transferase (EC 2.5.1.7), encoded by HPSH112_03775.

Genes: HPSH112_03305, HPSH112_07565, HPSH112_03900, HPSH112_04575, HPSH112_03315, HPSH112_03775, HPSH112_07170, HPSH112_05740, HPSH112_04580